Heme synthesis in Shigella dysenteriae 1617
Subsystem of AGORA2 Shigella dysenteriae 1617, a genome-scale metabolic model of Shigella dysenteriae 1617, version 2.01. It holds 8 reactions and 7 genes.

1. Ferrochelatase, Cytosol
   Fe2+ + Protoporphyrin -> 2 proton + Protoheme  (cytosol)
   Genes: SD1617_RS12175

2. glutamate-1-semialdehyde aminotransferase, EC 5.4.3.8
   L-Glutamate 1-semialdehyde <-> 5-Amino-4-oxopentanoate  (cytosol)
   Genes: SD1617_RS17420

3. Porphobilinogen Synthase, EC 4.2.1.24
   2 5-Amino-4-oxopentanoate -> 2 Water + proton + Porphobilinogen  (cytosol)
   Genes: SD1617_RS11860

4. Hydroxymethylbilane Synthase, EC 2.5.1.61, 4.3.1.8
   Water + 4 Porphobilinogen -> Hydroxymethylbilane + 4 Ammonium  (cytosol)
   Genes: SD1617_RS04740

5. Uroporphyrinogen-Iii Synthase, EC 4.2.1.75
   Hydroxymethylbilane -> Water + Uroporphyrinogen III  (cytosol)
   Genes: SD1617_RS04735

6. Uroporphyrinogen Decarboxylase (Uroporphyrinogen Iii), EC 4.1.1.37
   4 proton + Uroporphyrinogen III -> 4 Carbon dioxide + Coproporphyrinogen III  (cytosol)
   Genes: SD1617_RS02025

7. Coproporphyrinogen Oxidase (O2 Required), EC 1.3.3.3
   Coproporphyrinogen III + 2 proton + O2 -> 2 Carbon dioxide + 2 Water + Protoporphyrinogen IX  (cytosol)
   Genes: SD1617_RS06240

8. uroporphyrinogen decarboxylase (uroporphyrinogen I), EC 4.1.1.37
   UroporphyrinogenI + 4 proton -> 4 Carbon dioxide + Coproporphyrinogen I  (cytosol)
   Genes: SD1617_RS02025

Genes: SD1617_RS06240, SD1617_RS12175, SD1617_RS17420, SD1617_RS04740, SD1617_RS11860, SD1617_RS04735, SD1617_RS02025